# 2-Acyl-sn-glycero-3-phosphoglycerol (N-C18:0) metabolism (SMP0682686)

Organism: Mycoplasma hyopneumoniae
Category: Metabolite Pathway / Metabolic
Propagated by homology from SMP0653541

## Description
The metabolism of 1-Acyl-sn-glycero-3-phosphoethanolamine compounds represents a tightly coordinated sequence of biosynthetic and degradative processes that connect lipid metabolism with central carbon pathways such as glycolysis. The pathway typically begins with the formation of glycerol 3-phosphate, generated through the NADPH-dependent reduction of dihydroxyacetone phosphate (DHAP) by glycerol-3-phosphate dehydrogenase, linking the lipid pathway to glycolytic intermediates. This glycerol 3-phosphate then serves as a foundational scaffold for phospholipid biosynthesis. In the first acylation step, glycerol-3-phosphate acyltransferase transfers an acyl group from a corresponding acyl-CoA (such as lauroyl-, myristoyl-, or palmitoyl-CoA) to the sn-1 position, producing a lysophosphatidic acid (LysoPA) species. A second acyl chain, typically unsaturated, is added at the sn-2 position by 1-acylglycerol-3-phosphate O-acyltransferase, forming a fully acylated phosphatidic acid (PA). This PA is then activated by CDP-diglyceride synthetase using cytidine triphosphate (CTP) to yield CDP-diacylglycerol (CDP-DG), a key intermediate in the biosynthesis of phospholipids. Through the action of phosphatidylserine synthase, L-serine is incorporated to form phosphatidylserine (PS), which is subsequently decarboxylated by phosphatidylserine decarboxylase to produce phosphatidylethanolamine (PE). This PE can then undergo N-acylation of its ethanolamine headgroup, catalyzed by phospholipase A1, which transfers an additional acyl group (often saturated) from an acyl-CoA to form 1-Acyl-sn-glycero-3-phosphoethanolamine (N-acyl-PE). At this point, the N-acyl-PE molecule may function as a membrane-associated signaling or structural lipid. However, it can also be routed back into central metabolism. Glycerophosphoryl diester phosphodiesterase hydrolyzes the compound to yield 1-acyl-sn-glycerol 3-phosphate, ethanolamine, and a proton. The liberated ethanolamine is further catabolized by ethanolamine ammonia-lyase, which converts it into acetaldehyde and ammonia. Acetaldehyde is then oxidized by acetaldehyde dehydrogenase in the presence of NAD⁺ and Coenzyme A to form acetyl-CoA, a core metabolic intermediate that feeds directly into the TCA cycle or glycolysis via the acetyl-CoA.